Pathway: Nitrogen cycle - Parasphingopyxis sp. CP4
KEGG pathway parp01310
Organism: Parasphingopyxis sp. CP4 (Prokaryotes > Bacteria > Alphaproteobacteria > Parasphingopyxis)
Projected from a reference pathway through KEGG orthologs, so not all of it need apply to this organism.
Only part of this genome's gene assignments is listed here.
Class: Pathway map

Dissimilatory nitrate reduction, nitrate => ammonia (module M00530, partly present)
(1) Nitrate => Nitrite. Nitrite + Acceptor + H2O <=> Nitrate + Reduced acceptor (R00798, EC 1.7.99.-). Catalysed by nitrate reductase / nitrite oxidoreductase, alpha subunit: HFP51_10100; nitrate reductase / nitrite oxidoreductase, beta subunit: narH (HFP51_10105); nitrate reductase gamma subunit: narI (HFP51_10115). Alternatively: Nitrate + Hydroquinone <=> Nitrite + Quinone + H2O (R09497, EC 1.7.5.1). Catalysed by nitrate reductase / nitrite oxidoreductase, alpha subunit: HFP51_10100; nitrate reductase / nitrite oxidoreductase, beta subunit: narH; nitrate reductase gamma subunit: narI.
(2) Nitrite => Ammonia. Reaction R00787 or R05712.
